One subsystem of Gut microbiome atlas model msp_0854, a genome-scale metabolic model of [Clostridium] sp. CAG:349 (metagenomic species pangenome msp_0854): 3 reactions.
The model file names no subsystems; reactions are grouped by the subsystem or pathway that their identifiers have in BiGG, VMH, KEGG or MetaCyc, so a group may be only a fragment of its pathway.

reaction | equation | compartment | EC | gene rule | PMID
ATP:pyridoxal 5'-phosphotransferase | ATP + Pyridoxal -> ADP + Pyridoxal phosphate | cytosol | 2.7.1.35 | - | -
O-Phospho-4-hydroxy-L-threonine:2-oxoglutarate aminotransferase | 2-Oxoglutarate + 4-(Phosphonooxy)-threonine <-> L-Glutamate + 2-Oxo-3-hydroxy-4-phosphobutanoate | cytosol | 2.6.1.52 | - | -
O-Phospho-4-hydroxy-L-threonine phospho-lyase (adding water) | H2O + 4-(Phosphonooxy)-threonine -> Phosphate + H+ + 4-Hydroxy-L-threonine | cytosol | 4.2.3.1 | - | -

Subsystem: Vitamin B6 metabolism